One subsystem of Model Exported from COBRA Toolbox (emilpaulitz/PCM), a genome-scale metabolic model of Arabidopsis thaliana: 4 reactions and 17 genes.

1. 3,6-dichloro-cis-1,2-dihydroxycyclohexa-3,5-diene:NAD+ oxidoreductase, EC 1.3.1.119
   Nicotinamide adenine dinucleotide + 3,6-Dichloro-cis-1,2-dihydroxycyclohexa-3,5-diene → Nicotinamide adenine dinucleotide - reduced + H+, proton + 3,6-Dichlorocatechol  (chloroplast)
   Genes: lcl_NC_003070.9_prot_NP_564099.1_3777
   Note: Evidence and GPR from Uniprot or BRENDA

2. 2,4-dichlorophenol,NADPH:oxygen oxidoreductase(6-hydroxylating), EC 1.14.13.20
   Nicotinamide adenine dinucleotide phosphate - reduced + O2, oxygen + H+, proton + 2,4-Dichlorophenol → H2O, water + Nicotinamide adenine dinucleotide phosphate + 3,5-Dichlorocatechol  (chloroplast)
   Genes: Potri.008G178400
   Note: Evidence and GPR from Uniprot or BRENDA

3. 4-carboxymethylenebut-2-en-4-olide lactonohydrolase, EC 3.1.1.45
   H2O, water + trans-4-Carboxymethylenebut-2-en-4-olide → 2-Maleylacetate  (chloroplast)
   Genes: Potri.008G201400
   Note: Evidence and GPR from Uniprot or BRENDA

4. rxn03709, EC 1.13.11.-
   O2, oxygen + 3,6-Dichlorocatechol → 2,5-Dichloro-cis,cis-muconate  (chloroplast)
   Genes: lcl_NC_003070.9_prot_NP_174302.1_5443 or lcl_NC_003070.9_prot_NP_176923.1_10193 or lcl_NC_003070.9_prot_NP_177396.1_11062 or lcl_NC_003070.9_prot_NP_177960.1_12092 or lcl_NC_003070.9_prot_NP_564021.1_3343 or lcl_NC_003071.7_prot_NP_001318427.1_6970 or lcl_NC_003071.7_prot_NP_001324720.1_6969 or lcl_NC_003071.7_prot_NP_182026.5_6968 or lcl_NC_003074.8_prot_NP_001326504.1_6086 or lcl_NC_003074.8_prot_NP_188062.1_2666 or lcl_NC_003074.8_prot_NP_189064.1_4514 or lcl_NC_003074.8_prot_NP_566875.1_6085 or lcl_NC_003075.7_prot_NP_001329787.1_6024 or lcl_NC_003075.7_prot_NP_195007.2_6025
   Note: Imported from aragem model, gpr from Uniprot

Subsystem: Chlorocyclohexane and chlorobenzene degradation